Organism: Homo sapiens
Category: Metabolic

## Description
A triglyceride (TG, triacylglycerol, TAG, or triacylglyceride) is an ester derived from glycerol and three fatty acids. Triglycerides are the main constituents of body fat in humans and other animals, as well as vegetable fat. They are also present in the blood to enable the bidirectional transference of adipose fat and blood glucose from the liver, and are a major component of human skin oils. (Wikipedia) De novo biosynthesis of triglycerides is also known as the phosphatidic acid pathway, and it is mainly associated with the liver and adipose tissue. All membrane-localized enzymes are coloured dark green in the image. First, dihydroxyacetone phosphate (or glycerone phosphate) from glycolysis is used by the cytosolic enzyme glycerol-3-phosphate dehydrogenase [NAD(+)] to synthesize sn-glycerol 3-phosphate. Second, the mitochondrial outer membrane enzyme glycerol-3-phosphate acyltransferase esterifies an acyl-group to the sn-1 position of sn-glycerol 3-phosphate to form 1-acyl-sn-glycerol 3-phosphate (lysophosphatidic acid or LPA). The next three steps are localized to the endoplasmic reticulum membrane. The enzyme 1-acyl-sn-glycerol-3-phosphate acyltransferase converts LPA into phosphatidic acid (1,2-diacyl-sn-glycerol 3-phosphate) by esterifying an acyl-group to the sn-2 position of the glycerol backbone. Next, magnesium-dependent phosphatidate phosphatase catalyzes the conversion of phosphatidic acid into diacylglycerol. Last, the enzyme diacylglycerol O-acyltransferase synthesizes triacylglycerol from diacylglycerol and a fatty acyl-CoA.

## Steps
1. NADH + Dihydroxyacetone phosphate + Hydrogen Ion => NAD + Glycerol 3-phosphate; catalyst: Glycerol-3-phosphate dehydrogenase [NAD(+)], cytoplasmic (GPD1)
2. Isotetracosanoyl-CoA + Glycerol 3-phosphate => Coenzyme A + LPA(i-24:0/0:0); catalyst: Glycerol-3-phosphate acyltransferase 1, mitochondrial (GPAM)
3. LPA(i-24:0/0:0) + Isotridecanoyl-CoA => Coenzyme A + PA(i-24:0/i-13:0); catalyst: 1-acyl-sn-glycerol-3-phosphate acyltransferase alpha (AGPAT1)
4. Water + PA(i-24:0/i-13:0) => Phosphate + DG(i-24:0/i-13:0/0:0); catalyst: Phosphatidate phosphatase LPIN1 (LPIN1)
5. Tridecanoyl-CoA + DG(i-24:0/i-13:0/0:0) => Coenzyme A + TG(i-24:0/i-13:0/13:0); catalyst: Diacylglycerol O-acyltransferase 1 (DGAT1)

## Linked pathways
Glycolysis via Dihydroxyacetone phosphate

## Proteins
Glycerol-3-phosphate acyltransferase 1, mitochondrial (GPAM, Q9HCL2); Glycerol-3-phosphate dehydrogenase [NAD(+)], cytoplasmic (GPD1, P21695); 1-acyl-sn-glycerol-3-phosphate acyltransferase alpha (AGPAT1, Q99943); Diacylglycerol O-acyltransferase 1 (DGAT1, O75907); Phosphatidate phosphatase LPIN1 (LPIN1, Q14693)

## Metabolites
Coenzyme A; DG(i-24:0/i-13:0/0:0); Dihydroxyacetone phosphate; Glycerol 3-phosphate; Hydrogen Ion; Isotetracosanoyl-CoA; Isotridecanoyl-CoA; LPA(i-24:0/0:0); NAD; NADH; PA(i-24:0/i-13:0); Phosphate; TG(i-24:0/i-13:0/13:0); Tridecanoyl-CoA; Water

## References
PMID 18238778, PMID 21873652, PMID 16214399, PMID 8944226, PMID 24549054, PMID 7772607, PMID 14702039, PMID 17974005

Pathway: De Novo Triacylglycerol Biosynthesis TG(i-24:0/i-13:0/13:0) (SMP0043003, PW043907)